One subsystem of BC01_08 (blhansen/GEM_method_review), a genome-scale metabolic model of an organism or community that the file does not name: 29 reactions and 14 genes.
The model file names no subsystems; reactions are grouped by the subsystem or pathway that their identifiers have in BiGG, VMH, KEGG or MetaCyc, so a group may be only a fragment of its pathway.

- L-arabinitol [cytoplasm] → L-arabinitol [extracellular space]. L-arabinitol transport via passive diffusion, no gene assigned.
- coenzyme A(4-) [cytoplasm] ⇌ coenzyme A(4-) [mitochondrion]. CoA transporter, encoded by HGNC:10986.
- 3 sodium(1+) [extracellular space] + phosphate [extracellular space] ⇌ 3 sodium(1+) [cytoplasm] + phosphate [cytoplasm]. phosphate transport in/out via three Na+ symporter, encoded by HGNC:10932 or HGNC:10931 or HGNC:10930 or HGNC:10929 or HGNC:11019 or HGNC:11020.
- L-methionine [extracellular space] + sodium(1+) [extracellular space] ⇌ L-methionine [cytoplasm] + sodium(1+) [cytoplasm]. methionine transport by B0AT2, encoded by HGNC:14679.
- propionate [extracellular space] → propionate [cytoplasm]. Propionate transport, diffusion, no gene assigned.
- phosphate [mitochondrion] + succinate(2-) [cytoplasm] ⇌ phosphate [cytoplasm] + succinate(2-) [mitochondrion]. succinate transport, mitochondrial, encoded by HGNC:10980.
- ammonium [cytoplasm] ⇌ ammonium [mitochondrion]. Free diffusion, no gene assigned.
- stearate [lysosome] ⇌ stearate [cytoplasm]. solute carrier family 27 (fatty acid transporter), member 5  TCDB:4.C.1.1.5 TCDB:4.C.1.1.8, encoded by HGNC:10999.
- propionyl-CoA(4-) [cytoplasm] ⇌ propionyl-CoA(4-) [mitochondrion]. Postulated transport reaction, no gene assigned.
- phosphate [cytoplasm] → phosphate [extracellular space]. Facilitated diffusion, no gene assigned.
- H+ [cytoplasm] + L-histidine [cytoplasm] → H+ [mitochondrion] + L-histidine [mitochondrion]. Mitochondrial Carrier (MC) TCDB:2.A.29.19.1, encoded by HGNC:22921.
- H+ [cytoplasm] + L-phenylalanine [cytoplasm] → H+ [mitochondrion] + L-phenylalanine [mitochondrion]. Transport reaction, no gene assigned.
- sorbitol [extracellular space] → sorbitol [cytoplasm]. diffusion of sorbitol into the enterocytes, no gene assigned.
- D-glucopyranose [cytoplasm] → D-glucopyranose [extracellular space]. Transport of glucose into the portal blood, encoded by HGNC:11006.
- sn-glycerol 3-phosphate(2-) [mitochondrion] ⇌ sn-glycerol 3-phosphate(2-) [cytoplasm]. glycerol-3-phopshate transport, cytoplasm, no gene assigned.
- sn-glycerol 3-phosphate(2-) [extracellular space] ⇌ sn-glycerol 3-phosphate(2-) [cytoplasm]. glycerol 3-phosphate transport, no gene assigned.
- glycerol [extracellular space] ⇌ glycerol [cytoplasm]. difussion of glycerol accross the brush border membrane, no gene assigned.
- H+ [cytoplasm] + potassium(1+) [extracellular space] ⇌ H+ [extracellular space] + potassium(1+) [cytoplasm]. KHte, no gene assigned.
- 1,4-butanediammonium [extracellular space] ⇌ 1,4-butanediammonium [cytoplasm]. diffusion of putriscine into the endothelial cells, no gene assigned.
- spermidine(3+) [extracellular space] ⇌ spermidine(3+) [cytoplasm]. SPMTDe, no gene assigned.
- 2 sodium(1+) [extracellular space] + uridine [extracellular space] → 2 sodium(1+) [cytoplasm] + uridine [cytoplasm]. uridine transport in via sodium symport (1:2), encoded by HGNC:16484.
- 3-methyl-2-oxovalerate [extracellular space] ⇌ 3-methyl-2-oxovalerate [cytoplasm]. Transport of 3-methyl-2-oxopentanoate, no gene assigned.
- (S)-malate(2-) [extracellular space] ⇌ (S)-malate(2-) [cytoplasm]. Transport of L-malate, no gene assigned.
- fumarate(2-) [extracellular space] ⇌ fumarate(2-) [cytoplasm]. Fumarate transport, no gene assigned.
- 5'-xanthylate(2-) [extracellular space] ⇌ 5'-xanthylate(2-) [cytoplasm]. Xanthosine 5-phosphate transport, no gene assigned.
- dCMP(2-) [extracellular space] ⇌ dCMP(2-) [cytoplasm]. dCMP transport, no gene assigned.
- chloride [cytoplasm] ⇌ chloride [extracellular space]. chloride transport by CFTR, encoded by HGNC:1884.
- H+ [extracellular space] + inosine [extracellular space] ⇌ H+ [cytoplasm] + inosine [cytoplasm]. inosine transport in via proton symport, reversible, encoded by HGNC:16484.
- ATP(4-) [cytoplasm] + coenzyme A(4-) [cytoplasm] + palmitate [extracellular space] → AMP(2-) [cytoplasm] + palmitoyl-CoA(4-) [cytoplasm] + diphosphate(3-) [cytoplasm]. palmitate transport by FATP, no gene assigned.

Subsystem: Transport